Cardiolipin Biosynthesis CL(16:0/20:3(11Z,14Z,17Z)/18:4(6Z,9Z,12Z,15Z)/20:3(11Z,14Z,17Z)) (SMP0207275)

Organism: Homo sapiens
Category: Metabolite Pathway / Metabolic

Description:
Cardiolipin (CL) is an important component of the inner mitochondrial membrane where it constitutes about 20% of the total lipid composition. It is essential for the optimal function of numerous enzymes that are involved in mitochondrial energy metabolism (Wikipedia). Cardiolipin biosynthesis occurs mainly in the mitochondria, but there also exists an alternative synthesis route for CDP-diacylglycerol that takes place in the endoplasmic reticulum. This second route may supplement this pathway. All membrane-localized enzymes are coloured dark green in the image. First, dihydroxyacetone phosphate (or glycerone phosphate) from glycolysis is used by the cytosolic enzyme glycerol-3-phosphate dehydrogenase [NAD(+)] to synthesize sn-glycerol 3-phosphate. Second, the mitochondrial outer membrane enzyme glycerol-3-phosphate acyltransferase esterifies an acyl-group to the sn-1 position of sn-glycerol 3-phosphate to form 1-acyl-sn-glycerol 3-phosphate (lysophosphatidic acid or LPA). Third, the enzyme 1-acyl-sn-glycerol-3-phosphate acyltransferase converts LPA into phosphatidic acid (PA or 1,2-diacyl-sn-glycerol 3-phosphate) by esterifying an acyl-group to the sn-2 position of the glycerol backbone. PA is then transferred to the inner mitochondrial membrane to continue cardiolipin synthesis. Fourth, magnesium-dependent phosphatidate cytidylyltransferase catalyzes the conversion of PA into CDP-diacylglycerol. Fifth, CDP-diacylglycerol--glycerol-3-phosphate 3-phosphatidyltransferase synthesizes phosphatidylglycerophosphate (PGP). Sixth, phosphatidylglycerophosphatase and protein-tyrosine phosphatase dephosphorylates PGP to form phosphatidylglycerol (PG). Last, cardiolipin synthase catalyzes the synthesis of cardiolipin by transferring a phosphatidyl group from a second CDP-diacylglycerol to PG. It requires a divalent metal cation cofactor.

Proteins:
Glycerol-3-phosphate dehydrogenase [NAD(+)], cytoplasmic (GPD1, P21695); 1-Acyl-sn-glycerol-3-phosphate acyltransferase epsilon (AGPAT5, Q9NUQ2); Phosphatidate cytidylyltransferase 2 (CDS2, O95674); CDP-diacylglycerol--glycerol-3-phosphate 3-phosphatidyltransferase, mitochondrial (PGS1, Q32NB8); Phosphatidylglycerophosphatase and protein-tyrosine phosphatase 1 (PTPMT1, Q8WUK0); Cardiolipin synthase (CRLS1, Q9UJA2); Glycerol-3-phosphate acyltransferase

Genes in the diagram:
GPAM

Metabolites:
Coenzyme A; Cytidine monophosphate; Cytidine triphosphate; Dihydroxyacetone phosphate; Eicosatrienoyl-CoA; Glycerol 3-phosphate; Hydrogen Ion; LysoPA(16:0/0:0); NAD; NADH; PG(16:0/16:0); Phosphate; Pyrophosphate; Water

Reactions among these elements:
1. Dihydroxyacetone phosphate + NADH => Glycerol 3-phosphate + NAD; enzyme: Glycerol-3-phosphate dehydrogenase [NAD(+)], cytoplasmic (GPD1)

References:
PMID 16678169, PMID 21173190, PMID 22409430, PMID 16460752, PMID 24549054, PMID 7772607, PMID 14702039, PMID 17974005